AGORA2 Klebsiella pneumoniae subsp pneumoniae ST258 K26BO: Peptide metabolism
Organism: Klebsiella pneumoniae subsp pneumoniae ST258 K26BO
18 reactions and 7 genes.
Reactions are grouped by the subsystem they have in other AGORA2 strains.

1. Hydrolysis of L-alanyl-L-aspartate, EC 3.4.11.23
   L-alanyl-L-aspartate + Water <=> L-alanine + L-aspartate  (cytoplasm)
   Genes: BN426_RS01070 or WP_002904806.1 or BN426_RS04600 or BN426_RS17875 or BN426_RS20805 or BN426_RS19315 or BN426_RS19455 or BN426_RS19455

2. Hydrolysis of L-alanyl-L-glutamine, EC 3.4.11.23
   L-alanyl-L-glutamine + Water <=> L-alanine + L-glutamine  (cytoplasm)
   Genes: BN426_RS01070 or WP_002904806.1 or BN426_RS04600 or BN426_RS17875 or BN426_RS20805 or BN426_RS19315 or BN426_RS19455 or BN426_RS19455

3. Hydrolysis of L-alanyl-L-glutamate, EC 3.4.11.23
   L-alanyl-L-glutamate + Water <=> L-alanine + L-glutamate  (cytoplasm)
   Genes: BN426_RS04600 or BN426_RS01070 or WP_002904806.1 or BN426_RS17875 or BN426_RS20805 or BN426_RS19315 or BN426_RS19455 or BN426_RS19455

4. Hydrolysis of L-alanylglycine, EC 3.4.11.23
   L-alanylglycine + Water <=> L-alanine + Glycine  (cytoplasm)
   Genes: BN426_RS01070 or WP_002904806.1 or BN426_RS04600 or BN426_RS17875 or BN426_RS20805 or BN426_RS19315 or BN426_RS19455 or BN426_RS19455

5. Hydrolysis of L-alanyl-L-histidine, EC 3.4.11.23
   L-alanyl-L-histidine + Water <=> L-alanine + L-histidine  (cytoplasm)
   Genes: BN426_RS04600 or WP_002904806.1 or BN426_RS01070 or BN426_RS17875 or BN426_RS20805 or BN426_RS19315 or BN426_RS19455 or BN426_RS19455

6. Hydrolysis of L-alanyl-L-leucine, EC 3.4.11.23
   L-alanyl-L-leucine + Water <=> L-alanine + L-leucine  (cytoplasm)
   Genes: BN426_RS01070 or WP_002904806.1 or BN426_RS04600 or BN426_RS17875 or BN426_RS20805 or BN426_RS19315 or BN426_RS19455 or BN426_RS19455

7. Hydrolysis of L-alanyl-L-threonine, EC 3.4.11.23
   L-alanyl-L-threonine + Water <=> L-alanine + L-threonine  (cytoplasm)
   Genes: BN426_RS01070 or WP_002904806.1 or BN426_RS04600 or BN426_RS17875 or BN426_RS20805 or BN426_RS19315 or BN426_RS19455 or BN426_RS19455

8. Hydrolysis of L-methionyl-L-alanine, EC 3.4.11.23
   Water + L-methionyl-L-alanine <=> L-alanine + L-methionine  (cytoplasm)
   Genes: BN426_RS04600 or BN426_RS01070 or WP_002904806.1 or BN426_RS17875 or BN426_RS20805 or BN426_RS19315 or BN426_RS19455 or BN426_RS19455

9. Hydrolysis of Glycyl-L-methionine, EC 3.4.11.23
   Glycyl-L-methionine + Water <=> Glycine + L-methionine  (cytoplasm)
   Genes: BN426_RS04600 or WP_002904806.1 or BN426_RS01070 or BN426_RS17875 or BN426_RS20805 or BN426_RS19315 or BN426_RS19455 or BN426_RS19455

10. Hydrolysis of Glycyl-L-asparagine, EC 3.4.11.23
   Glycyl-L-asparagine + Water <=> L-asparagine + Glycine  (cytoplasm)
   Genes: BN426_RS04600 or WP_002904806.1 or BN426_RS01070 or BN426_RS17875 or BN426_RS20805 or BN426_RS19315 or BN426_RS19455 or BN426_RS19455

11. Hydrolysis of Glycyl-L-aspartate, EC 3.4.11.23
   Glycyl-L-aspartate + Water <=> L-aspartate + Glycine  (cytoplasm)
   Genes: BN426_RS01070 or WP_002904806.1 or BN426_RS04600 or BN426_RS17875 or BN426_RS20805 or BN426_RS19315 or BN426_RS19455 or BN426_RS19455

12. Hydrolysis of Glycyl-L-glutamine, EC 3.4.11.23
   Glycyl-L-glutamine + Water <=> L-glutamine + Glycine  (cytoplasm)
   Genes: WP_002904806.1 or BN426_RS01070 or BN426_RS04600 or BN426_RS17875 or BN426_RS20805 or BN426_RS19315 or BN426_RS19455 or BN426_RS19455

13. Hydrolysis of Glycyl-L-glutamate, EC 3.4.11.23
   Glycyl-L-glutamate + Water <=> L-glutamate + Glycine  (cytoplasm)
   Genes: BN426_RS04600 or BN426_RS01070 or WP_002904806.1 or BN426_RS17875 or BN426_RS20805 or BN426_RS19315 or BN426_RS19455 or BN426_RS19455

14. Hydrolysis of Glycylleucine, EC 3.4.11.2
   Glycylleucine + Water <=> Glycine + L-leucine  (cytoplasm)
   Genes: BN426_RS04600 or WP_002904806.1 or BN426_RS01070 or BN426_RS17875 or BN426_RS20805 or BN426_RS19315 or BN426_RS19455 or BN426_RS19455

15. Hydrolysis of Glycylphenylalanine, EC 3.4.11.2
   Glycylphenylalanine + Water <=> Glycine + L-phenylalanine  (cytoplasm)
   Genes: BN426_RS04600 or BN426_RS01070 or WP_002904806.1 or BN426_RS17875 or BN426_RS20805 or BN426_RS19315 or BN426_RS19455 or BN426_RS19455

16. Hydrolysis of Prolylglycine, EC 3.4.13.18
   Glycylproline + Water <=> Glycine + L-proline  (cytoplasm)
   Genes: BN426_RS01070 or WP_002904806.1 or BN426_RS04600 or BN426_RS17875 or BN426_RS20805 or BN426_RS19315 or BN426_RS19455 or BN426_RS19455

17. Hydrolysis of Glycyl-L-tyrosine, EC 3.4.11.23
   Glycyl-L-tyrosine + Water <=> Glycine + L-tyrosine  (cytoplasm)
   Genes: WP_002904806.1 or BN426_RS01070 or BN426_RS04600 or BN426_RS17875 or BN426_RS20805 or BN426_RS19315 or BN426_RS19455 or BN426_RS19455

18. Gly-Cys aminopeptidase
   Gly-Cys + Water => L-cysteine + Glycine  (cytoplasm)
   Genes: WP_002904806.1 or BN426_RS01070 or BN426_RS04600 or BN426_RS17875 or BN426_RS20805 or BN426_RS19315 or BN426_RS19455 or BN426_RS19455

Genes: BN426_RS01070, WP_002904806.1, BN426_RS04600, BN426_RS17875, BN426_RS20805, BN426_RS19315, BN426_RS19455